Nitrogen metabolism in Erysipelothrix rhusiopathiae (strain Fujisawa)
Subsystem of Path2Models BMID000000140695, a genome-scale metabolic model of Erysipelothrix rhusiopathiae (strain Fujisawa). It holds 4 reactions and 3 genes.
The model assigns no subsystems; reactions are grouped by the KEGG pathway of their KEGG reaction, so a group may be only a fragment of its pathway. Arrows are two-way because the pipeline did not curate directions.

reaction | equation | compartment | EC | gene rule | PMID
MNXR32767_i: L-Glutamate:ammonia ligase (ADP-forming) | H(+) + L-glutamine zwitterion + ADP + phosphate <-> NH4(+) + ATP + L-glutamate | intracellular | 6.3.1.2 | ERH_RS04235 [ERH_0836] | -
MNXR6370_i: Carbon-dioxide:ammonia ligase (ADP-forming,carbamate-phosphorylating) | 3 H(+) + carbamoyl phosphate(2-) + 2 ADP + phosphate <-> CO(2) + NH4(+) + H2O + 2 ATP | intracellular | 6.3.4.16 | arcC [ERH_0797] | -
MNXR2856_i: carbonate hydro-lyase (carbon-dioxide-forming) | H(+) + bicarbonate <-> CO(2) + H2O | intracellular | 1.6.5.4, 4.2.1.1 | ERH_RS04280 [ERH_0845] | -
MNXR5992_i: ATP:carbamate phosphotransferase | ATP + carbamate <-> carbamoyl phosphate(2-) + ADP | intracellular | 2.7.2.2, 6.3.4.16 | arcC [ERH_0797] | -

Genes: ERH_RS04235, ERH_RS04280, arcC